AAA278O22Balanced (celawson87/reverseEcology): mycolic acid synthesis|Fatty Acid Biosynthesis FASII
Organism: an organism or community that the file does not name
65 reactions and 5 genes.

- H+ + NADPH + 10-methyl-3-oxo-undecanoyl-ACP <-> NADP + 10-methyl-3-hydroxy-undecanoyl-ACP in the cytoplasm. 10-methyl-3-oxo-undecanoyl-ACP:NADP+ oxidoreductase (EC 1.1.1.0), encoded by kb|g.236177.CDS.808 or kb|g.236177.CDS.207 or kb|g.236177.CDS.163.
- H+ + NADH + 10-methyl-trans-undec-2-enoyl-ACP -> NAD + 10-methyl-undecanoyl-ACP in the cytoplasm. 10-methyl-trans-undec-2-enoyl-ACP:NAD+ oxidoreductase (A-specific) (EC 1.3.1.0), encoded by kb|g.236177.CDS.809.
- NAD + hexadecanoyl-acp -> H+ + NADH + (2E)-Hexadecenoyl-[acp] in the cytoplasm. Hexadecanoyl-[acyl-carrier protein]:malonyl-CoA (EC 1.3.1.9, 2.3.1.86), encoded by kb|g.236177.CDS.809.
- H+ + NADPH + 10-methyl-3-oxo-dodecanoyl-ACP <-> NADP + 10-methyl-3-hydroxy-dodecanoyl-ACP in the cytoplasm. 10-methyl-3-oxo-dodecanoyl-ACP:NADP+ oxidoreductase (EC 1.1.1.0), encoded by kb|g.236177.CDS.808 or kb|g.236177.CDS.207 or kb|g.236177.CDS.163.
- NADP + (R)-3-Hydroxyoctanoyl-[acyl-carrier protein] <-> H+ + NADPH + 3-oxooctanoyl-acp in the cytoplasm. (3R)-3-Hydroxyoctanoyl-[acyl-carrier-protein]:NADP+ oxidoreductase (EC 1.1.1.100, 2.3.1.85, 2.3.1.86), encoded by kb|g.236177.CDS.808 or kb|g.236177.CDS.207 or kb|g.236177.CDS.163.
- H+ + NADPH + 12-methyl-3-oxo-tetra-decanoyl-ACP <-> NADP + 12-methyl-3-hydroxy-tetra-decanoyl-ACP in the cytoplasm. 12-methyl-3-oxo-tetra-decanoyl-ACP:NADP+ oxidoreductase (EC 1.1.1.0), encoded by kb|g.236177.CDS.808 or kb|g.236177.CDS.207 or kb|g.236177.CDS.163.
- NADP + HMA <-> H+ + NADPH + 3-oxotetradecanoyl-acp in the cytoplasm. (3R)-3-Hydroxytetradecanoyl-[acyl-carrier-protein]:NADP+ (EC 1.1.1.100, 2.3.1.85, 2.3.1.86), encoded by kb|g.236177.CDS.808 or kb|g.236177.CDS.207 or kb|g.236177.CDS.163.
- H+ + NADH + 12-methyl-trans-tetra-dec-2-enoyl-ACP -> NAD + 12-methyl-tetra-decanoyl-ACP in the cytoplasm. 12-methyl-trans-tetra-dec-2-enoyl-ACP:NAD+ oxidoreductase (A-specific) (EC 1.3.1.0), encoded by kb|g.236177.CDS.809.
- CoA + 12-methyl-tetra-decanoyl-ACP <-> ACP + fa4coa in the cytoplasm. 12-methyl-tetra-decanoyl-ACP:[acyl-carrier-protein] transferase (EC 2.3.1.0), encoded by kb|g.236177.CDS.662.
- ACP + Isobutyryl-CoA <-> CoA + isobutyryl-ACP in the cytoplasm. 2-methylpropionyl-CoA:[acyl-carrier-protein] transferase (EC 2.3.1.0), encoded by kb|g.236177.CDS.662.
- CoA + hexadecanoyl-acp <-> ACP + Palmitoyl-CoA in the cytoplasm. hexadecanoyl-ACP:[acyl-carrier-protein] transferase (EC 2.3.1.2), encoded by kb|g.236177.CDS.662.
- CoA + 13-methyl-tetra-decanoyl-ACP <-> ACP + fa3coa in the cytoplasm. 13-methyl-tetra-decanoyl-ACP:[acyl-carrier-protein] transferase (EC 2.3.1.0), encoded by kb|g.236177.CDS.662.
- ACP + Malonyl-CoA <-> CoA + Malonyl-acyl-carrierprotein- in the cytoplasm. malonyl-ACP:[acyl-carrier-protein] transferase (EC 2.3.1.0, 2.3.1.39, 2.3.1.85, 2.3.1.86), encoded by kb|g.236177.CDS.662.
- CoA + 14-methyl-hexa-decanoyl-ACP <-> fa12coa + ACP in the cytoplasm. 14-methyl-hexa-decanoyl-ACP:[acyl-carrier-protein] transferase (EC 2.3.1.0), encoded by kb|g.236177.CDS.662.
- CoA + Octodecanoyl-ACP <-> ACP + strcoa in the cytoplasm. stearyl-ACP:[acyl-carrier-protein] transferase (EC 2.3.1.3), encoded by kb|g.236177.CDS.662.
- ACP + Isovaleryl-CoA <-> CoA + isovaleryl-ACP in the cytoplasm. 3-methylbutanoyl-CoA:[acyl-carrier-protein] transferase (EC 2.3.1.0), encoded by kb|g.236177.CDS.662.
- CoA + 14-methyl-pentadecanoyl-ACP <-> ACP + fa6coa in the cytoplasm. 14-methyl-pentadecanoyl-ACP:[acyl-carrier-protein] transferase (EC 2.3.1.0), encoded by kb|g.236177.CDS.662.
- CoA + 12-methyl-tridecanoyl-ACP <-> ACP + fa1coa in the cytoplasm. 12-methyl-tridecanoyl-ACP:[acyl-carrier-protein] transferase (EC 2.3.1.0), encoded by kb|g.236177.CDS.662.
- ACP + 2-Methylbutyryl-CoA <-> CoA + 2-methylbutyryl-ACP in the cytoplasm. 2-methylbutanoyl-CoA:[acyl-carrier-protein] transferase (EC 2.3.1.0), encoded by kb|g.236177.CDS.662.
- CoA + Myristoyl-ACP <-> ACP + Myristoyl-CoA in the cytoplasm. tetradecanoyl-ACP:[acyl-carrier-protein] transferase (EC 2.3.1.1), encoded by kb|g.236177.CDS.662.
- CoA + 15-methyl-hexa-decanoyl-ACP <-> ACP + fa11coa in the cytoplasm. 15-methyl-hexa-decanoyl-ACP:[acyl-carrier-protein] transferase (EC 2.3.1.0), encoded by kb|g.236177.CDS.662.
- NAD + Dodecanoyl-ACP -> H+ + NADH + (2E)-Dodecenoyl-[acp] in the cytoplasm. Dodecanoyl-[acyl-carrier protein]:malonyl-CoA (EC 1.3.1.9, 2.3.1.86), encoded by kb|g.236177.CDS.809.
- H+ + NADH + trans-Octodec-2-enoyl-ACP -> NAD + Octodecanoyl-ACP in the cytoplasm. trans-Octodec-2-enoyl-ACP:NAD+ oxidoreductase (A-specific) (EC 1.3.1.0), encoded by kb|g.236177.CDS.809.
- NAD + Butyryl-ACP -> H+ + NADH + But-2-enoyl-[acyl-carrier protein] in the cytoplasm. Butyryl-[acyl-carrier protein]:malonyl-CoA (EC 1.3.1.9, 2.3.1.86), encoded by kb|g.236177.CDS.809.
- NADP + D-3-Hydroxyhexanoyl-[acp] <-> H+ + NADPH + 3-Oxohexanoyl-[acp] in the cytoplasm. (3R)-3-Hydroxyhexanoyl-[acyl-carrier-protein]:NADP+ oxidoreductase (EC 1.1.1.100, 2.3.1.85, 2.3.1.86), encoded by kb|g.236177.CDS.808 or kb|g.236177.CDS.207 or kb|g.236177.CDS.163.
- H+ + NADPH + 5-methyl-3-oxo-hexanoyl-ACP <-> NADP + 5-methyl-3-hydroxy-hexanoyl-ACP in the cytoplasm. 5-methyl-3-oxo-hexanoyl-ACP:NADP+ oxidoreductase (EC 1.1.1.0), encoded by kb|g.236177.CDS.808 or kb|g.236177.CDS.207 or kb|g.236177.CDS.163.
- H+ + NADH + 13-methyl-trans-tetra-dec-2-enoyl-ACP -> NAD + 13-methyl-tetra-decanoyl-ACP in the cytoplasm. 13-methyl-trans-tetra-dec-2-enoyl-ACP:NAD+ oxidoreductase (A-specific) (EC 1.3.1.0), encoded by kb|g.236177.CDS.809.
- H+ + NADH + 6-methyl-trans-oct-2-enoyl-ACP -> NAD + 6-methyl-octanoyl-ACP in the cytoplasm. 6-methyl-trans-oct-2-enoyl-ACP:NAD+ oxidoreductase (A-specific) (EC 1.3.1.0), encoded by kb|g.236177.CDS.809.
- H+ + NADH + 10-methyl-trans-dodec-2-enoyl-ACP -> NAD + 10-methyl-dodecanoyl-ACP in the cytoplasm. 10-methyl-trans-dodec-2-enoyl-ACP:NAD+ oxidoreductase (A-specific) (EC 1.3.1.0), encoded by kb|g.236177.CDS.809.
- H+ + NADPH + 11-methyl-3-oxo-dodecanoyl-ACP <-> NADP + 11-methyl-3-hydroxy-dodecanoyl-ACP in the cytoplasm. 11-methyl-3-oxo-dodecanoyl-ACP:NADP+ oxidoreductase (EC 1.1.1.0), encoded by kb|g.236177.CDS.808 or kb|g.236177.CDS.207 or kb|g.236177.CDS.163.
- NADP + D-3-Hydroxydodecanoyl-[acp] <-> H+ + NADPH + 3-oxododecanoyl-acp in the cytoplasm. (3R)-3-Hydroxydodecanoyl-[acyl-carrier-protein]:NADP+ oxidoreductase (EC 1.1.1.100, 2.3.1.85, 2.3.1.86), encoded by kb|g.236177.CDS.808 or kb|g.236177.CDS.207 or kb|g.236177.CDS.163.
- H+ + NADPH + 3-Oxooctodecanoyl-ACP <-> NADP + 3-Hydroxyoctodecanoyl-ACP in the cytoplasm. 3-Hydroxyoctodecanoyl-ACP:NADP+ oxidoreductase (EC 1.1.1.0), encoded by kb|g.236177.CDS.808 or kb|g.236177.CDS.207 or kb|g.236177.CDS.163.
- H+ + NADPH + 8-methyl-3-oxo-decanoyl-ACP <-> NADP + 8-methyl-3-hydroxy-decanoyl-ACP in the cytoplasm. 8-methyl-3-oxo-decanoyl-ACP:NADP+ oxidoreductase (EC 1.1.1.0), encoded by kb|g.236177.CDS.808 or kb|g.236177.CDS.207 or kb|g.236177.CDS.163.
- H+ + NADPH + 8-methyl-3-oxo-nonanoyl-ACP <-> NADP + 8-methyl-3-hydroxy-nonanoyl-ACP in the cytoplasm. 8-methyl-3-oxo-nonanoyl-ACP:NADP+ oxidoreductase (EC 1.1.1.0), encoded by kb|g.236177.CDS.808 or kb|g.236177.CDS.207 or kb|g.236177.CDS.163.
- H+ + NADPH + 9-methyl-3-oxo-decanoyl-ACP <-> NADP + 9-methyl-3-hydroxy-decanoyl-ACP in the cytoplasm. 9-methyl-3-oxo-decanoyl-ACP:NADP+ oxidoreductase (EC 1.1.1.0), encoded by kb|g.236177.CDS.808 or kb|g.236177.CDS.207 or kb|g.236177.CDS.163.
- H+ + NADH + 7-methyl-trans-oct-2-enoyl-ACP -> NAD + 7-methyl-octanoyl-ACP in the cytoplasm. 7-methyl-trans-oct-2-enoyl-ACP:NAD+ oxidoreductase (A-specific) (EC 1.3.1.0), encoded by kb|g.236177.CDS.809.
- H+ + NADH + 15-methyl-trans-hexa-dec-2-enoyl-ACP -> NAD + 15-methyl-hexa-decanoyl-ACP in the cytoplasm. 15-methyl-trans-hexa-dec-2-enoyl-ACP:NAD+ oxidoreductase (A-specific) (EC 1.3.1.0), encoded by kb|g.236177.CDS.809.
- H+ + NADH + 4-methyl-trans-hex-2-enoyl-ACP -> NAD + 4-methyl-hexanoyl-ACP in the cytoplasm. 4-methyl-trans-hex-2-enoyl-ACP:NAD+ oxidoreductase (A-specific) (EC 1.3.1.0), encoded by kb|g.236177.CDS.809.
- NADP + R-3-hydroxypalmitoyl-acyl-carrierprotein- <-> H+ + NADPH + 3-oxohexadecanoyl-acp in the cytoplasm. (3R)-3-Hydroxypalmitoyl-[acyl-carrier-protein]:NADP+ oxidoreductase (EC 1.1.1.100, 2.3.1.85, 2.3.1.86), encoded by kb|g.236177.CDS.808 or kb|g.236177.CDS.207 or kb|g.236177.CDS.163.
- NAD + Octanoyl-ACP -> H+ + NADH + (2E)-Octenoyl-[acp] in the cytoplasm. Octanoyl-[acyl-carrier protein]:malonyl-CoA (EC 1.3.1.9, 2.3.1.86), encoded by kb|g.236177.CDS.809.
- H+ + NADH + 12-methyl-trans-tridec-2-enoyl-ACP -> NAD + 12-methyl-tridecanoyl-ACP in the cytoplasm. 12-methyl-trans-tridec-2-enoyl-ACP:NAD+ oxidoreductase (A-specific) (EC 1.3.1.0), encoded by kb|g.236177.CDS.809.
- NAD + Myristoyl-ACP -> H+ + NADH + (2E)-Tetradecenoyl-[acp] in the cytoplasm. Tetradecanoyl-[acyl-carrier protein]:malonyl-CoA (EC 1.3.1.9, 2.3.1.86), encoded by kb|g.236177.CDS.809.
- H+ + NADH + 9-methyl-trans-dec-2-enoyl-ACP -> NAD + 9-methyl-decanoyl-ACP in the cytoplasm. 9-methyl-trans-dec-2-enoyl-ACP:NAD+ oxidoreductase (A-specific) (EC 1.3.1.0), encoded by kb|g.236177.CDS.809.
- H+ + NADPH + 12-methyl-3-oxo-tridecanoyl-ACP <-> NADP + 12-methyl-3-hydroxy-tridecanoyl-ACP in the cytoplasm. 12-methyl-3-oxo-tridecanoyl-ACP:NADP+ oxidoreductase (EC 1.1.1.0), encoded by kb|g.236177.CDS.808 or kb|g.236177.CDS.207 or kb|g.236177.CDS.163.
- H+ + NADPH + 6-methyl-3-oxo-octanoyl-ACP <-> NADP + 6-methyl-3-hydroxy-octanoyl-ACP in the cytoplasm. 6-methyl-3-oxo-octanoyl-ACP:NADP+ oxidoreductase (EC 1.1.1.0), encoded by kb|g.236177.CDS.808 or kb|g.236177.CDS.207 or kb|g.236177.CDS.163.
- H+ + NADPH + 14-methyl-3-oxo-pentadecanoyl-ACP <-> NADP + 14-methyl-3-hydroxy-pentadecanoyl-ACP in the cytoplasm. 14-methyl-3-oxo-pentadecanoyl-ACP:NADP+ oxidoreductase (EC 1.1.1.0), encoded by kb|g.236177.CDS.808 or kb|g.236177.CDS.207 or kb|g.236177.CDS.163.
- H+ + NADH + 4-methyl-trans-pent-2-enoyl-ACP -> NAD + 4-methyl-pentanoyl-ACP in the cytoplasm. 4-methyl-trans-pent-2-enoyl-ACP:NAD+ oxidoreductase (A-specific) (EC 1.3.1.0), encoded by kb|g.236177.CDS.809.
- H+ + NADH + 6-methyl-trans-hept-2-enoyl-ACP -> NAD + 6-methyl-heptanoyl-ACP in the cytoplasm. 6-methyl-trans-hept-2-enoyl-ACP:NAD+ oxidoreductase (A-specific) (EC 1.3.1.0), encoded by kb|g.236177.CDS.809.
- H+ + NADH + 8-methyl-trans-dec-2-enoyl-ACP -> NAD + 8-methyl-decanoyl-ACP in the cytoplasm. 8-methyl-trans-dec-2-enoyl-ACP:NAD+ oxidoreductase (A-specific) (EC 1.3.1.0), encoded by kb|g.236177.CDS.809.
- H+ + NADPH + 4-methyl-3-oxo-pentanoyl-ACP <-> NADP + 4-methyl-3-hydroxy-pentanoyl-ACP in the cytoplasm. 4-methyl-3-oxo-pentanoyl-ACP:NADP+ oxidoreductase (EC 1.1.1.0), encoded by kb|g.236177.CDS.808 or kb|g.236177.CDS.207 or kb|g.236177.CDS.163.
- NAD + Hexanoyl-ACP -> H+ + NADH + (2E)-Hexenoyl-[acp] in the cytoplasm. Hexanoyl-[acyl-carrier protein]:malonyl-CoA (EC 1.3.1.9, 2.3.1.86), encoded by kb|g.236177.CDS.809.
- H+ + NADH + 5-methyl-trans-hex-2-enoyl-ACP -> NAD + 5-methyl-hexanoyl-ACP in the cytoplasm. 5-methyl-trans-hex-2-enoyl-ACP:NAD+ oxidoreductase (A-specific) (EC 1.3.1.0), encoded by kb|g.236177.CDS.809.
- NADP + (R)-3-Hydroxybutanoyl-[acyl-carrier protein] <-> H+ + NADPH + Acetoacetyl-ACP in the cytoplasm. (3R)-3-Hydroxybutanoyl-[acyl-carrier protein]:NADP+ oxidoreductase (EC 1.1.1.100, 2.3.1.85, 2.3.1.86), encoded by kb|g.236177.CDS.808 or kb|g.236177.CDS.207 or kb|g.236177.CDS.163.
- H+ + NADPH + 13-methyl-3-oxo-tetra-decanoyl-ACP <-> NADP + 13-methyl-3-hydroxy-tetra-decanoyl-ACP in the cytoplasm. 13-methyl-3-oxo-tetra-decanoyl-ACP:NADP+ oxidoreductase (EC 1.1.1.0), encoded by kb|g.236177.CDS.808 or kb|g.236177.CDS.207 or kb|g.236177.CDS.163.
- NADP + (R)-3-Hydroxydecanoyl-[acyl-carrier protein] <-> H+ + NADPH + 3-oxodecanoyl-acp in the cytoplasm. (3R)-3-Hydroxydecanoyl-[acyl-carrier-protein]:NADP+ oxidoreductase (EC 1.1.1.100, 2.3.1.85, 2.3.1.86), encoded by kb|g.236177.CDS.808 or kb|g.236177.CDS.207 or kb|g.236177.CDS.163.
- H+ + NADH + 11-methyl-trans-dodec-2-enoyl-ACP -> NAD + 11-methyl-dodecanoyl-ACP in the cytoplasm. 11-methyl-trans-dodec-2-enoyl-ACP:NAD+ oxidoreductase (A-specific) (EC 1.3.1.0), encoded by kb|g.236177.CDS.809.
- H+ + NADH + 8-methyl-trans-non-2-enoyl-ACP -> NAD + 8-methyl-nonanoyl-ACP in the cytoplasm. 8-methyl-trans-non-2-enoyl-ACP:NAD+ oxidoreductase (A-specific) (EC 1.3.1.0), encoded by kb|g.236177.CDS.809.
- H+ + NADPH + 4-methyl-3-oxo-hexanoyl-ACP <-> NADP + 4-methyl-3-hydroxy-hexanoyl-ACP in the cytoplasm. 4-methyl-3-oxo-hexanoyl-ACP:NADP+ oxidoreductase (EC 1.1.1.0), encoded by kb|g.236177.CDS.808 or kb|g.236177.CDS.207 or kb|g.236177.CDS.163.
- H+ + NADH + 14-methyl-trans-hexa-dec-2-enoyl-ACP -> NAD + 14-methyl-hexa-decanoyl-ACP in the cytoplasm. 14-methyl-trans-hexa-dec-2-enoyl-ACP:NAD+ oxidoreductase (A-specific) (EC 1.3.1.0), encoded by kb|g.236177.CDS.809.
- H+ + NADPH + 6-methyl-3-oxo-heptanoyl-ACP <-> NADP + 6-methyl-3-hydroxy-heptanoyl-ACP in the cytoplasm. 6-methyl-3-oxo-heptanoyl-ACP:NADP+ oxidoreductase (EC 1.1.1.0), encoded by kb|g.236177.CDS.808 or kb|g.236177.CDS.207 or kb|g.236177.CDS.163.
- H+ + NADPH + 15-methyl-3-oxo-hexa-decanoyl-ACP <-> NADP + 15-methyl-3-hydroxy-hexa-decanoyl-ACP in the cytoplasm. 15-methyl-3-oxo-hexa-decanoyl-ACP:NADP+ oxidoreductase (EC 1.1.1.0), encoded by kb|g.236177.CDS.808 or kb|g.236177.CDS.207 or kb|g.236177.CDS.163.
- NAD + Decanoyl-ACP -> H+ + NADH + (2E)-Decenoyl-[acp] in the cytoplasm. Decanoyl-[acyl-carrier protein]:malonyl-CoA (EC 1.3.1.9, 2.3.1.86), encoded by kb|g.236177.CDS.809.
- H+ + NADH + 14-methyl-trans-pentadec-2-enoyl-ACP -> NAD + 14-methyl-pentadecanoyl-ACP in the cytoplasm. 14-methyl-trans-pentadec-2-enoyl-ACP:NAD+ oxidoreductase (A-specific) (EC 1.3.1.0), encoded by kb|g.236177.CDS.809.
- H+ + NADPH + 7-methyl-3-oxo-octanoyl-ACP <-> NADP + 7-methyl-3-hydroxy-octanoyl-ACP in the cytoplasm. 7-methyl-3-oxo-octanoyl-ACP:NADP+ oxidoreductase (EC 1.1.1.0), encoded by kb|g.236177.CDS.808 or kb|g.236177.CDS.207 or kb|g.236177.CDS.163.
- H+ + NADPH + 14-methyl-3-oxo-hexa-decanoyl-ACP <-> NADP + 14-methyl-3-hydroxy-hexa-decanoyl-ACP in the cytoplasm. 14-methyl-3-oxo-hexa-decanoyl-ACP:NADP+ oxidoreductase (EC 1.1.1.0), encoded by kb|g.236177.CDS.808 or kb|g.236177.CDS.207 or kb|g.236177.CDS.163.

Genes: kb|g.236177.CDS.662, kb|g.236177.CDS.808, kb|g.236177.CDS.207, kb|g.236177.CDS.163, kb|g.236177.CDS.809